Nitrogen metabolism in an organism or community that the file does not name
Subsystem of E. coli iJR904 (bioasp/meneco-pp), a genome-scale metabolic model of an organism or community that the file does not name. It holds 8 reactions.
The model file names no subsystems; reactions are grouped by the subsystem or pathway that their identifiers have in BiGG, VMH, KEGG or MetaCyc, so a group may be only a fragment of its pathway.

1. 4-(2-Aminoethyl)-1,2-benzenediol:oxygen oxidoreductase(deaminating)(flavin-containing), EC 1.4.3.21, 1.4.3.4, 1.4.9.2
   Dopamine + H2O + O2 => Hydrogen peroxide + 3,4-Dihydroxyphenylacetaldehyde + Ammonium  (periplasm)

2. Allantoinase, EC 3.5.2.5
   Allantoin + H2O => H+ + Allantoate  (cytosol)

3. NADH:flavorubredoxin oxidoreductase, EC 1.7.1.14
   H+ + NADH + 2 Nitric oxide => H2O + NAD+ + Nitrous oxide  (cytosol)

4. Nitrate reductase (Menaquinol-8) (periplasm), EC 1.7.99.4
   Menaquinol 8 [cytosol] + Nitrate [periplasm] => Menaquinone 8 [cytosol] + Nitrite [periplasm] + H2O [periplasm]

5. Nitric oxide dioxygenase, EC 1.14.12.17
   NADH + 2 Nitric oxide + 2 O2 => H+ + 2 Nitrate + NAD+  (cytosol)

6. Oxamate transcarbamoylase, EC 2.1.3.5
   Oxalureate + Phosphate => Carbamoyl phosphate + Oxamate  (cytosol)

7. Tyramine:oxygen oxidoreductase(deaminating)(flavin-containing) (periplasm), EC 1.4.3.21, 1.4.3.22, 1.4.3.4
   H2O + O2 + Tyramine => 4-Hydroxyphenylacetaldehyde + Hydrogen peroxide + Ammonium  (periplasm)

8. Ureidoglycolate hydrolase, EC 3.5.1.116, 3.5.3.19
   2 H+ + H2O + (-)-Ureidoglycolate => CO2 + 2 Ammonium + Glyoxylate  (cytosol)